Tryptophan metabolism in Lachnospira multipara MC2003
Subsystem of AGORA2 Lachnospira multipara MC2003, a genome-scale metabolic model of Lachnospira multipara MC2003, version 2.01. It holds 8 reactions and 7 genes.
Reactions are grouped by the subsystem they have in other AGORA2 strains.

reaction | equation | compartment | EC | gene rule | PMID
anthranilate synthase | chorismate + L-glutamine → anthranilate + L-glutamate + H+ + Pyruvate | cytoplasm | 4.1.3.27 | T520_RS0103095 and T520_RS0103090 | -
anthranilate phosphoribosyltransferase | anthranilate + 5-Phospho-alpha-D-ribose 1-diphosphate → Diphosphate + N-(5-Phospho-D-ribosyl)anthranilate | cytoplasm | 2.4.2.18 | T520_RS0111725 | -
phosphoribosylanthranilate isomerase | N-(5-Phospho-D-ribosyl)anthranilate ⇌ 1-(2-Carboxyphenylamino)-1-deoxy-D-ribulose 5-phosphate | cytoplasm | 5.3.1.24 | T520_RS0103105 | -
indole-3-glycerol-phosphate synthase | 1-(2-Carboxyphenylamino)-1-deoxy-D-ribulose 5-phosphate + H+ → C-(3-Indolyl)-glycerol 3-phosphate + CO2 + H2O | cytoplasm | 4.1.1.48 | T520_RS0103100 | -
tryptophan synthase (indoleglycerol phosphate) | C-(3-Indolyl)-glycerol 3-phosphate + L-serine → Glyceraldehyde 3-phosphate + H2O + L-tryptophan | cytoplasm | 4.2.1.20 | T520_RS0103110 and T520_RS0103115 | -
(1S,2R)-1-C-(indol-3-yl)glycerol 3-phosphate | C-(3-Indolyl)-glycerol 3-phosphate ⇌ Glyceraldehyde 3-phosphate + Indole | cytoplasm | 4.2.1.20 | T520_RS0103115 and T520_RS0103110 | -
tryptophan synthase (indole) | Indole + L-serine → H2O + L-tryptophan | cytoplasm | 4.2.1.122, 4.2.1.20 | T520_RS0103115 and T520_RS0103110 | -
anthranilate synthase 2 | chorismate + Ammonium → anthranilate + H2O + H+ + Pyruvate | cytoplasm | 4.1.3.27 | T520_RS0103095 and T520_RS0103090 | -

Genes: T520_RS0111725, T520_RS0103095, T520_RS0103090, T520_RS0103100, T520_RS0103105, T520_RS0103110, T520_RS0103115